Cardiolipin Biosynthesis CL(16:1(9Z)/18:1(9Z)/14:0/18:0) (SMP0210011)

Organism: Homo sapiens
Category: Metabolite Pathway / Metabolic

Description:
Cardiolipin (CL) is an important component of the inner mitochondrial membrane where it constitutes about 20% of the total lipid composition. It is essential for the optimal function of numerous enzymes that are involved in mitochondrial energy metabolism (Wikipedia). Cardiolipin biosynthesis occurs mainly in the mitochondria, but there also exists an alternative synthesis route for CDP-diacylglycerol that takes place in the endoplasmic reticulum. This second route may supplement this pathway. All membrane-localized enzymes are coloured dark green in the image. First, dihydroxyacetone phosphate (or glycerone phosphate) from glycolysis is used by the cytosolic enzyme glycerol-3-phosphate dehydrogenase [NAD(+)] to synthesize sn-glycerol 3-phosphate. Second, the mitochondrial outer membrane enzyme glycerol-3-phosphate acyltransferase esterifies an acyl-group to the sn-1 position of sn-glycerol 3-phosphate to form 1-acyl-sn-glycerol 3-phosphate (lysophosphatidic acid or LPA). Third, the enzyme 1-acyl-sn-glycerol-3-phosphate acyltransferase converts LPA into phosphatidic acid (PA or 1,2-diacyl-sn-glycerol 3-phosphate) by esterifying an acyl-group to the sn-2 position of the glycerol backbone. PA is then transferred to the inner mitochondrial membrane to continue cardiolipin synthesis. Fourth, magnesium-dependent phosphatidate cytidylyltransferase catalyzes the conversion of PA into CDP-diacylglycerol. Fifth, CDP-diacylglycerol--glycerol-3-phosphate 3-phosphatidyltransferase synthesizes phosphatidylglycerophosphate (PGP). Sixth, phosphatidylglycerophosphatase and protein-tyrosine phosphatase dephosphorylates PGP to form phosphatidylglycerol (PG). Last, cardiolipin synthase catalyzes the synthesis of cardiolipin by transferring a phosphatidyl group from a second CDP-diacylglycerol to PG. It requires a divalent metal cation cofactor.

References:
PMID 16678169, PMID 21173190, PMID 22409430, PMID 16460752, PMID 24549054, PMID 7772607, PMID 14702039, PMID 17974005